Cardiolipin Biosynthesis CL(11:0/16:0/17:0/18:0) (SMP0184659)

Organism: Homo sapiens
Category: Metabolite Pathway / Metabolic

Description
Cardiolipin (CL) is an important component of the inner mitochondrial membrane where it constitutes about 20% of the total lipid composition. It is essential for the optimal function of numerous enzymes that are involved in mitochondrial energy metabolism (Wikipedia). Cardiolipin biosynthesis occurs mainly in the mitochondria, but there also exists an alternative synthesis route for CDP-diacylglycerol that takes place in the endoplasmic reticulum. This second route may supplement this pathway. All membrane-localized enzymes are coloured dark green in the image. First, dihydroxyacetone phosphate (or glycerone phosphate) from glycolysis is used by the cytosolic enzyme glycerol-3-phosphate dehydrogenase [NAD(+)] to synthesize sn-glycerol 3-phosphate. Second, the mitochondrial outer membrane enzyme glycerol-3-phosphate acyltransferase esterifies an acyl-group to the sn-1 position of sn-glycerol 3-phosphate to form 1-acyl-sn-glycerol 3-phosphate (lysophosphatidic acid or LPA). Third, the enzyme 1-acyl-sn-glycerol-3-phosphate acyltransferase converts LPA into phosphatidic acid (PA or 1,2-diacyl-sn-glycerol 3-phosphate) by esterifying an acyl-group to the sn-2 position of the glycerol backbone. PA is then transferred to the inner mitochondrial membrane to continue cardiolipin synthesis. Fourth, magnesium-dependent phosphatidate cytidylyltransferase catalyzes the conversion of PA into CDP-diacylglycerol. Fifth, CDP-diacylglycerol--glycerol-3-phosphate 3-phosphatidyltransferase synthesizes phosphatidylglycerophosphate (PGP). Sixth, phosphatidylglycerophosphatase and protein-tyrosine phosphatase dephosphorylates PGP to form phosphatidylglycerol (PG). Last, cardiolipin synthase catalyzes the synthesis of cardiolipin by transferring a phosphatidyl group from a second CDP-diacylglycerol to PG. It requires a divalent metal cation cofactor.

References
PMID 16678169, PMID 21173190, PMID 22409430, PMID 18238778, PMID 16460752, PMID 24549054, PMID 7772607, PMID 14702039, PMID 17974005